eciCHO3595_unblocked (LewisLabUCSD/iCHO3K): Reactions with no subsystem (part 6 of 7)
Organism: an organism or community that the file does not name
1043 reactions and 1308 genes.

reaction | equation | compartment | EC | gene rule | PMID
RNAsyn_cho_s: RNA synthesis for CHO-S WT Cell Line | 0.6679 atp c10h12n5o13p3 + 0.4 h2o + 0.2638 gtp c10h12n5o14p3 + 0.2495 ctp c9h12n3o14p3 + 0.2188 Uridine 5'-triphosphate → 0.4 proton + diphosphate + 0.4 phosphate + 0.4 adp c10h12n5o10p2 + rna (biomass) CHO-S Cell Line | cytosol | - | - | -
RNAsyn_prod: RNA synthesis | 0.041679 atp c10h12n5o13p3 + 0.041041 gtp c10h12n5o14p3 + 0.038816 ctp c9h12n3o14p3 + 0.03404 Uridine 5'-triphosphate → 0.1556 diphosphate + rna (biomass) | cytosol | - | G_100766101 and G_100759724 and G_100755901 and G_100764912 and G_100767957 and G_100760982 and G_100754513 and G_100762430 and G_100754156 and G_100765460 and G_100759832 and G_100767472 and G_100760680 and G_100769834 and G_100755742 and G_100766844 and G_100751282 and G_100755604 and G_100762645 and G_100753811 and G_100769706 and G_100760805 and G_100754072 and G_100767520 and G_100758205 and G_100754830 and G_100752999 and G_100757843 and G_100760363 and G_100762946 and G_100753139 and G_100767495 and G_100755521 and G_100756173 and G_100689016 and G_100766803 and G_100759490 | -
HMR_7161: Dna-Directed Rna Polymerase | 0.18 atp c10h12n5o13p3 + 0.34 gtp c10h12n5o14p3 + 0.3 ctp c9h12n3o14p3 + 0.18 Uridine 5'-triphosphate → diphosphate + rna | cytosol | - | G_100766101 or G_100759724 or G_100762946 or G_100755901 or G_100764912 or G_100753139 or G_100767957 or G_100767495 or G_100773010 or G_100754513 or G_100762430 or G_100754156 or G_100765460 or G_100765719 or G_100767472 or G_100760680 or G_100755742 or G_100769834 or G_100766844 or G_100755521 or G_100751282 or G_100755604 or G_100762645 or G_100753811 or G_100756173 or G_100765374 or G_100769706 or G_100760805 or G_100754072 or G_100767520 or G_100758205 or G_100761930 or G_100760905 or G_100689016 or G_100752999 or G_100757843 or G_100760363 | -
r0409: Phosphofructokinase (s7p:UTP) | Uridine 5'-triphosphate + sedoheptulose 7-phosphate → proton + udp c9h11n2o12p2 + sedoheptulose 1,7-bisphosphate(4-) | cytosol | - | G_100751501 or G_100762127 or G_100754270 | -
r0407: Sedoheptulose 1,7-bisphosphate:D-glyceraldehyde-3-phosphate-lyase | sedoheptulose 1,7-bisphosphate(4-) ⇌ dihydroxyacetone phosphate + d-erythrose 4-phosphate | cytosol | - | G_100771717 or G_100755179 or G_100760749 | -
HMR_0478: Glycerol-3-Phosphate Dehydrogenase [NAD (P)+] | proton + nicotinamide adenine dinucleotide phosphate - reduced + dihydroxyacetone phosphate → nicotinamide adenine dinucleotide phosphate + glycerol 3-phosphate | cytosol | - | G_100772179 | -
ADSL1: adenylosuccinate lyase | n6-(1,2-dicarboxyethyl)-amp → fumarate + amp c10h12n5o7p | cytosol | - | G_100689060 | -
DATPDP: dATP diphosphatase | h2o + datp c10h12n5o12p3 → proton + diphosphate + damp c10h12n5o6p | cytosol | - | G_100769832 | -
DADK1: deoxyadenylate kinase | atp c10h12n5o13p3 + damp c10h12n5o6p ⇌ adp c10h12n5o10p2 + dadp c10h12n5o9p2 | cytosol | - | G_100758717 or G_100759346 or G_100761703 or G_100760489 or G_100767050 or G_100752880 | -
DNPH2: 2-deoxynucleoside 5-phosphate N-hydrolase | 2 h2o + damp c10h12n5o6p → adenine + d-ribitol 5-phosphate | cytosol | - | G_100756461 | -
DCK1mi: deoxycytidine kinase, mitochondrial | atp c10h12n5o13p3 + deoxycytidine → proton + adp c10h12n5o10p2 + dcmp c9h12n3o7p | mitochondrion | - | G_100766785 | -
DCTPDP: dCTP diphosphatase | h2o + dctp c9h12n3o13p3 → proton + diphosphate + dcmp c9h12n3o7p | cytosol | - | G_100769832 | -
DNPH3: 2-deoxynucleoside 5-phosphate N-hydrolase | 2 h2o + dcmp c9h12n3o7p → d-ribitol 5-phosphate + cytosine | cytosol | - | G_100756461 | -
DTTPDP: dTTP diphosphatase | h2o + dttp c10h13n2o14p3 → proton + diphosphate + dtmp c10h13n2o8p | cytosol | - | G_100769832 | -
DNPH4: 2-deoxynucleoside 5-phosphate N-hydrolase | 2 h2o + dtmp c10h13n2o8p → d-ribitol 5-phosphate + thymine c5h6n2o2 | cytosol | - | G_100756461 | -
HMR_7163: Exodeoxyribonuclease Iii | h2o + DNA → 0.2 dgmp c10h12n5o7p + 0.3 dtmp c10h13n2o8p + 0.3 damp c10h12n5o6p + 0.2 dcmp c9h12n3o7p | cytosol | - | G_100756835 or G_100761098 or G_100771308 or G_100761854 | -
DNPH1: 2-deoxynucleoside 5-phosphate N-hydrolase | 2 h2o + dgmp c10h12n5o7p → d-ribitol 5-phosphate + guanine | cytosol | - | G_100756461 | -
r0181: inosine triphosphate phosphatase | h2o + itp c10h11n4o14p3 → proton + phosphate + idp c10h11n4o11p2 | cytosol | - | G_100762593 or G_100772668 or G_100755122 or G_100768978 | -
r0028: ADP pyrophosphohydrolase | h2o + adp c10h12n5o10p2 → amp c10h12n5o7p + proton + phosphate | cytosol | - | G_100762593 or G_100772668 or G_100755122 | -
HMR_2030: Unspecific Monooxygenase | o2 + w hydroxy testosterone; 19-hydroxytestosterone → hydrogen peroxide + 19-oxo-testosterone | cytosol | - | G_100766524 or G_100750508 or G_100754462 or G_100765891 or G_100765057 or G_100769024 or G_100759241 or G_100751269 or G_100755851 or G_100769255 or G_100761779 or G_100754177 or G_100772193 or G_100766854 or G_100771787 or G_100772358 or G_100774146 | -
HMR_2031: Unspecific Monooxygenase | proton + o2 + 19-oxo-testosterone → h2o + formate + estradiol c | cytosol | - | G_100766524 or G_100750508 or G_100754462 or G_100765891 or G_100765057 or G_100769024 or G_100759241 or G_100751269 or G_100755851 or G_100769255 or G_100761779 or G_100754177 or G_100772193 or G_100766854 or G_100771787 or G_100772358 or G_100774146 | -
GapFill-R03089 | proton + o2 + nicotinamide adenine dinucleotide phosphate - reduced + estradiol c ⇌ h2o + nicotinamide adenine dinucleotide phosphate + estriol c | cytosol | - | G_100751269 | -
GapFill-R04681 | nicotinamide adenine dinucleotide + estriol c ⇌ proton + nicotinamide adenine dinucleotide - reduced + 16alpha-hydroxyestrone | cytosol | - | G_100750866 or G_100751291 or G_100751897 or G_100762147 or G_100766230 or G_100767580 | -
HMR_2032: Unspecific Monooxygenase | 2 proton + o2 + androst-4-ene-3,17-dione → h2o + 19-hydroxyandrostenedione | cytosol | - | G_100766524 or G_100750508 or G_100754462 or G_100765891 or G_100765057 or G_100769024 or G_100759241 or G_100751269 or G_100755851 or G_100769255 or G_100761779 or G_100754177 or G_100772193 or G_100766854 or G_100771787 or G_100772358 or G_100774146 | -
HMR_2033: Unspecific Monooxygenase | o2 + 19-hydroxyandrostenedione → hydrogen peroxide + 19-oxoandrostenedione | cytosol | - | G_100766524 or G_100750508 or G_100754462 or G_100765891 or G_100765057 or G_100769024 or G_100759241 or G_100751269 or G_100755851 or G_100769255 or G_100761779 or G_100754177 or G_100772193 or G_100766854 or G_100771787 or G_100772358 or G_100774146 | -
HMR_2034: Unspecific Monooxygenase | proton + o2 + 19-oxoandrostenedione → h2o + formate + estrone cytosol | cytosol | - | G_100766524 or G_100750508 or G_100754462 or G_100765891 or G_100765057 or G_100769024 or G_100759241 or G_100751269 or G_100755851 or G_100769255 or G_100761779 or G_100754177 or G_100772193 or G_100766854 or G_100771787 or G_100772358 or G_100774146 | -
HSD17B412x: Hydroxysteroid (17-Beta) Dehydrogenase 4 | o2 + 2 proton + 2 nicotinamide adenine dinucleotide phosphate - reduced + 3alpha,7alpha,24-trihydroxy-5beta-cholestanoyl-coa → 3 h2o + 2 nicotinamide adenine dinucleotide phosphate + 3alpha,7alpha-dihydroxy-5beta-cholest-24-enoyl-coa | peroxisome | - | G_103161104 | -
LTB4DH: NADP-Dependent Leukotriene B4 12-Hydroxydehydrogenase | nicotinamide adenine dinucleotide phosphate + 5,12-dihydroxy-6,8,10,14-eicosatetraenoic acid → proton + nicotinamide adenine dinucleotide phosphate - reduced + 12-oxo-leukotriene b4 | cytosol | - | G_100756865 | -
PROSTE1S: Prostaglandin-E1 Synthase | prostaglandin e1 ⇌ h2o + prostaglandin a1 | cytosol | - | G_100769100 or G_100772350 | -
PROSTA1I: Prostaglandin-A1 Delta-Isomerase | prostaglandin a1 ⇌ prostaglandin c1 | cytosol | - | - | -
PROSTC1I: Prostaglandin-C1 Delta-Isomerase | prostaglandin c1 ⇌ prostaglandin-b1 | cytosol | - | - | -
PROSTGA2S: Prostaglandin A2 synthase | h2o + prostaglandin a2 ⇌ prostaglandin e2 | cytosol | - | G_100769100 or G_100772350 | -
PROSTE2S: Prostaglandin-E2 Synthase | proton + prostaglandin e2 ⇌ h2o + prostaglandin-b2 | cytosol | - | G_100751220 or G_100770867 | -
PRSOTGEPS: Prostaglandin-Endoperoxide Synthase | 2 proton + 2 o2 + nicotinamide adenine dinucleotide phosphate - reduced + 5,8,11,14,17-eicosapentenoic acid → h2o + nicotinamide adenine dinucleotide phosphate + prostaglandin h3 | cytosol | - | G_100751220 or G_100770867 | -
PROSTE3S: Prostaglandin-E Synthase | prostaglandin h3 ⇌ prostaglandin e3 | cytosol | - | - | -
TXB2DH: NAD Dependent 11-Hydroxythromboxane B2 Dehydrogenase | nicotinamide adenine dinucleotide + thromboxane-b2 → proton + nicotinamide adenine dinucleotide - reduced + 11-Dehydro-thromboxane B2 | cytosol | - | G_100757658 or G_100756509 or G_100758951 or G_100765516 | -
TXB2r: Formation of Thromboxane B2 | h2o + thromboxane a2 ⇌ thromboxane b2 | endoplasmic reticulum | - | G_100765567 | -
HMR_1932: Cholesterol:Oxygen Oxidoreductase (Side-Chain-Cleaving) | 2 proton + o2 + chsterol c + 2 reduced → h2o + 20-hydroxycholesterol + 2 oxidized | mitochondrion | - | G_100752606 | -
HMR_1935: 20Alpha-Hydroxycholesterol:Oxygen Oxidoreductase (Side-Chain-Cleaving) | 2 proton + o2 + 20-hydroxycholesterol + 2 reduced → h2o + cholest-5-en-3beta,20r,22r-triol + 2 oxidized | mitochondrion | - | G_100752606 | -
HMR_7741: Ferredoxin:NADP+ Oxidoreductase | proton + nicotinamide adenine dinucleotide phosphate + 2 reduced ⇌ nicotinamide adenine dinucleotide phosphate - reduced + 2 oxidized | mitochondrion | - | G_100773278 | -
HMR_1942: 11-Deoxycorticosterone, Reduced Ferredoxin:Oxygen Oxidoreductase (11-Hydroxylating) | 2 proton + o2 + 11-deoxycorticosterone + reduced → h2o + corticosterone + oxidized | cytosol | - | G_100771648 or G_107977023 | -
HMR_1950: 17Alpha, 21-Dihydroxypregnenolone:Oxygen Oxidoreductase (11-Hydroxylating) | 2 proton + o2 + reduced + 17alpha,21-dihydroxypregnenolone → h2o + oxidized + 11beta,17alpha,21-trihydroxypregnenolone | cytosol | - | G_100771648 or G_107977023 | -
HMR_1951: 3Beta-Hydroxy-Delta5-Steroid Dehydrogenase | nicotinamide adenine dinucleotide + 11beta,17alpha,21-trihydroxypregnenolone → proton + nicotinamide adenine dinucleotide - reduced + cortisole | cytosol | - | G_100770922 | -
3SALACBOXLr: 3-Sulfino-L-alanine carboxy-lyase, reversible | proton + 3-sulfino-l-alanine ⇌ co2 + hypotaurine; 2-aminoethanesulfinic acid | cytosol | - | G_100752374 or G_100765882 or G_100757642 | -
HMR_7599: CDPethanolamine:1-Alkyl-2-Acylglycerol Ethanolaminephosphotransferase | 1-alkyl 2-acylglycerol + cdpethanolamine c11h19n4o11p2 → cmp c9h12n3o8p + 1-alkyl 2-acylglycerol 3-phosphoethanolamine | cytosol | - | G_100773070 or G_100759003 | -
PCHOLPg: choline phosphatase | h2o + phosphatidylcholine → proton + choline c5h14no + phosphatidate(2-) | Golgi apparatus | - | G_100689404 | -
PETOHMr: phosphatidylethanolamine N-methyltransferase | 3 s-adenosyl-l-methionine + phosphatidylethanolamine → 3 proton + 3 s-adenosyl-l-homocysteine + phosphatidylcholine | endoplasmic reticulum | - | G_100767954 | -
PCHOLPr: choline phosphatase | h2o + phosphatidylcholine → proton + choline c5h14no + phosphatidate(2-) | endoplasmic reticulum | - | G_100689404 or G_100752582 or G_100763114 or G_100770231 | -
PGPP: Phosphatidylglycerol phosphate phosphatase (cho) | h2o + phosphatidyl glycerol phosphate → phosphate + phosphatidylglycerol(1-) | cytosol | - | G_100763640 | -
PGLYCH: Phosphatidylglycerol hydrolase | h2o + phosphatidylglycerol(1-) → proton + phosphatidate(2-) + glycerol | cytosol | - | G_113836808 | -
GLYC3PIPH: Sn-Glycero-3-Phospho-1-Inositol Inositolphosphohydrolase | h2o + sn-glycero-3-phospho-1-inositol ⇌ proton + glycerol + 1d-myo-inositol 1-phosphate(2-) | cytosol | - | G_100771225 | -
PLA2_6: phospholipase A2 (phosphatidylglycerol) | h2o + phosphatidylglycerol(1-) → proton + r total 2 position + 1 acyl phosphoglycerol | cytosol | - | G_100754712 or G_100756208 or G_100753835 or G_100754136 | -
LPGAT: Lysophosphatidylglycerol acyltransferase | rtotalcoa c + 1 acyl phosphoglycerol → coenzyme a + phosphatidylglycerol(1-) | cytosol | - | G_100754943 or G_100751009 | -
PSDm: Phosphatidylserine decarboxylase | proton + phosphatidylserine → co2 + phosphatidylethanolamine | mitochondrion | - | G_100689093 | -
PETOHMm: phosphatidylethanolamine N-methyltransferase | 3 s-adenosyl-l-methionine + phosphatidylethanolamine → 3 proton + 3 s-adenosyl-l-homocysteine + phosphatidylcholine | mitochondrion | - | G_100767954 | -
PCHOLPm: choline phosphatase | h2o + phosphatidylcholine → proton + choline c5h14no + phosphatidate(2-) | mitochondrion | - | G_100689404 | -
RE2911C: Alcohol Dehydrogenase (NADP+) | nicotinamide adenine dinucleotide phosphate - reduced + Dihydroxyacetone phosphate acyl ester → proton + nicotinamide adenine dinucleotide phosphate + lysophosphatidic acid | cytosol | - | G_100689106 | -
AGKm: Acylglycerol kinase | atp c10h12n5o13p3 + Diacylglycerol → proton + adp c10h12n5o10p2 + phosphatidate(2-) | mitochondrion | - | G_100771779 | -
AGMO: O-alkylglycerol monooxygenase | o2 + tetrahydrobiopterin + 1-alkyl 2-acylglycerol → h2o + 6,7-dihydrobiopterin + 1-o-(1-hydroxyalkyl)-2-acylglycerol | cytosol | - | G_100752746 | -
GLYC3PGPH: 1- (Sn-Glycero-3-Phospho)-1D-Myo-Inositol Glycerophosphohydrolase | h2o + sn-glycero-3-phospho-1-inositol → proton + glycerol 3-phosphate + myo-inositol | cytosol | - | G_100750723 | -
r0537: Sphinganine 1-phosphate aldolase | ethanolamine phosphate c2h7no4p + hexadecanal c16h32o → sphinganine 1 phosphate c18h39no5p | cytosol | - | G_100761441 | -
HMR_0792: Galactosylceramide Sulfotransferase | d-galactosyl-n-acylsphingosine + 3'-phosphoadenosine 5'-phosphosulfate; (2r,3s,4r,5r)-5-(6-amino-9h-purin-9-yl)-4-hydroxy-2-({[(sulfonatooxy)phosphinato]oxy}methyl)oxolan-3-yl phosphate → proton + sulfatide galactocerebroside + adenosine 3',5'-bismonophosphate | lysosome | - | G_100756367 | -
HMR_0898 | gdp-l-fucose + nLc6Cer → proton + gdp c10h12n5o11p2 + vi2fuc-nlc6 | cytosol | - | G_100757047 or G_113836307 | -
HMR_0899: 4-Galactosyl-N-Acetylglucosaminide 3-Alpha-L-Fucosyltransferase | gdp-l-fucose + vi2fuc-nlc6 → proton + gdp c10h12n5o11p2 + (gal)3 (glc)1 (glcnac)2 (lfuc)2 (cer)1 (14) | cytosol | - | G_100689084 or G_100689083 or G_100689036 or G_100754814 | -
HMR_0900: 4-Galactosyl-N-Acetylglucosaminide 3-Alpha-L-Fucosyltransferase | gdp-l-fucose + (gal)3 (glc)1 (glcnac)2 (lfuc)2 (cer)1 (14) → proton + gdp c10h12n5o11p2 + (gal)3 (glc)1 (glcnac)2 (lfuc)3 (cer)1 (14) | cytosol | - | G_100689084 or G_100689083 or G_100689036 or G_100754814 | -
HMR_0901: Fucosylgalactoside 3-Alpha-Galactosyltransferase | udpgalactose + vi2fuc-nlc6 → proton + udp c9h11n2o12p2 + (gal)4 (glc)1 (glcnac)2 (lfuc)1 (cer)1 (14) | cytosol | - | G_100772592 or G_100772592 | -
r0242: alkaline phosphatase (extracellular) | h2o + dihydroxyacetone phosphate ⇌ phosphate + dihydroxyacetone | extracellular space | 3.1.3, 3.1.3.1, 3.1.3.2 | G_100771587 | -
r0246: Glyceraldehyde oxidoreductase (NADP), mitochondrial | nicotinamide adenine dinucleotide phosphate + glycerol → proton + nicotinamide adenine dinucleotide phosphate - reduced + d-glyceraldehyde | mitochondrion | 1.1.1.2, 1.1.1.21, 1.1.1.372 | G_100689106 or G_100751272 | -
r0393: Alcohol dehydrogenase (glycerol), mitochondria | h2o + nicotinamide adenine dinucleotide + d-glyceraldehyde → 2 proton + nicotinamide adenine dinucleotide - reduced + d-glycerate | mitochondrion | 1.2.1.3 | G_100757658 or G_100772225 or G_100765516 or G_100758951 or G_100756509 | -
r0340: ATP:(R)-glycerate 3-phosphotransferase Glycine, serine and threonine metabolism EC:2.7.1.31 | atp c10h12n5o13p3 + d-glycerate → proton + adp c10h12n5o10p2 + 3-phospho-d-glycerate | mitochondrion | 2.7.1.31 | G_100766079 | -
ATAn: ATPase, nucleus | atp c10h12n5o13p3 + h2o → proton + adp c10h12n5o10p2 + phosphate | nucleus | - | G_100756717 | -
ATAx: ATPase | h2o + atp c10h12n5o13p3 → proton + adp c10h12n5o10p2 + phosphate | peroxisome | - | G_100764591 | -
FECR: Ferric-chelate reductase | nicotinamide adenine dinucleotide - reduced + 2 iron (fe3+) → proton + nicotinamide adenine dinucleotide + 2 iron (fe2+) | cytosol | - | G_100756307 | -
HMR_9561: HMR 9561 | h2o + retinyl palmitate → hexadecanoate (n-c16:0) + all-trans-retinol | extracellular space | - | G_100760027 | -
IMAGH: Isomaltose 6-alpha-D-glucanohydrolase | h2o + isomaltose c12h22o11 ⇌ 2 d-glucose | extracellular space | - | G_100773620 | -
r0737: 3-Ketolactose galactohydrolase | h2o + 3-ketolactose ⇌ d-glucose + 3-keto-beta-d-galactose | extracellular space | 3.2.1.23 | G_100767446 | -
PCS: Propanoate:CoA Synthase | atp c10h12n5o13p3 + 2 proton + propionate (n-c3:0) → diphosphate + propinol adenylate | cytosol | - | G_100772576 or G_100752902 or G_100769754 | -
r0220: Propinol adenylate:CoA ligase (AMP-forming) | coenzyme a + propinol adenylate ⇌ amp c10h12n5o7p + 2 proton + propanoyl-coa | cytosol | - | G_100752902 or G_100750893 | -
PCSF: P-Cresol Sulfate Formation from P-Cresol | 3'-phosphoadenosine 5'-phosphosulfate; (2r,3s,4r,5r)-5-(6-amino-9h-purin-9-yl)-4-hydroxy-2-({[(sulfonatooxy)phosphinato]oxy}methyl)oxolan-3-yl phosphate + p-cresol → adenosine 3',5'-bismonophosphate + p-cresol sulfate | cytosol | - | G_100753375 | -
PCSm: Propanoate:CoA Synthase, mitochondrial | 2 proton + atp c10h12n5o13p3 + propionate (n-c3:0) → diphosphate + propinol adenylate | mitochondrion | - | G_100772576 or G_100752902 or G_100769754 | -
PPAer: inorganic diphosphatase, endoplasmic reticulum | h2o + diphosphate → proton + 2 phosphate | endoplasmic reticulum | 3.6.1.1 | G_100762184 or G_100753219 or G_100763214 | -
PPAn: inorganic diphosphatase, nuclear | h2o + diphosphate → proton + 2 phosphate | nucleus | 3.6.1.1 | G_100771604 | -
PRDXl: Peroxidase (multiple substrates) | hydrogen peroxide + methanol → 2 h2o + formaldehyde | lysosome | 1.11.1.21, 1.11.1.6, 1.11.1.7 | G_100752227 | -
R_group_phosphotase_1: R group phosphotase 1 | atp c10h12n5o13p3 + coenzyme a + rtotal c → amp c10h12n5o7p + diphosphate + rtotalcoa c | cytosol | - | - | -
HMR_7614: Acyl Coenzyme A:1-Alkyl-Sn-Glycero-3-Phosphocholine O-Acyltransferase | rtotalcoa c + 1-alkyl 2-lysoglycerol 3-phosphocholine → coenzyme a + 1-alkyl 2-acylglycerol 3-phosphocholine | cytosol | - | G_100772716 or G_100768200 or G_103161085 or G_100770825 | -
DLCLAT: dilysocardiolipin acyltransferase | proton + rtotalcoa c + 2,2'-dilysocardiolipin → coenzyme a + monolysocardiolipin | cytosol | - | G_100753881 | -
MLCLAT: monolysocardiolipin acyltransferase | rtotalcoa c + monolysocardiolipin → coenzyme a + cardiolipin | cytosol | - | G_100753881 | -
CLPNH: cardiolipin hydrolase | h2o + cardiolipin → proton + phosphatidate(2-) + phosphatidylglycerol(1-) | cytosol | - | G_113836808 | -
PLA2_7: phospholipase A2 (cardiolipin) | h2o + cardiolipin → proton + r total 2 position + monolysocardiolipin | cytosol | - | G_100771737 | -
PLA2_8: phospholipase A2 (monolysocardiolipin) | h2o + monolysocardiolipin → 2 proton + r total 2 position + 2,2'-dilysocardiolipin | cytosol | - | G_100750927 or G_100754559 or G_103158591 or G_100770894 or G_100770605 or G_100751421 or G_100763234 or G_100771756 | -
R_group_phosphotase_3: R group phosphotase 3 | atp c10h12n5o13p3 + coenzyme a + r total 3 position → amp c10h12n5o7p + diphosphate + rtotal3coa c | cytosol | - | - | -
r0016: Ferritin | 4 proton + o2 + 4 iron (fe2+) → 2 h2o + 4 iron (fe3+) | extracellular space | 1.16.3.1 | G_100753849 or (G_100689102 and (G_100753846 or G_100764157) and G_100754527) | -
r0317: citrate hydro-lyase Citrate cycle (TCA cycle) / Glyoxylate and dicarboxylate metabolism EC:4.2.1.4 | citrate ⇌ h2o + cis-aconitate(3-); (1z)-prop-1-ene-1,2,3-tricarboxylat | mitochondrion | - | G_100759203 or G_100766024 | -
r0426: isocitrate hydro-lyase Citrate cycle (TCA cycle) / Glyoxylate and dicarboxylate metabolism EC:4.2.1.3 | isocitrate ⇌ h2o + cis-aconitate(3-); (1z)-prop-1-ene-1,2,3-tricarboxylat | mitochondrion | - | G_100759203 or G_100766024 | -
r0339: ATP:(R)-glycerate 3-phosphotransferase Glycine, serine and threonine metabolism EC:2.7.1.31 | atp c10h12n5o13p3 + d-glycerate → proton + adp c10h12n5o10p2 + 3-phospho-d-glycerate | cytosol | - | G_100766079 | -
r0380: Lactose 6-phosphate galactohydrolase | h2o + lactose-6p ⇌ phosphate + lactose c12h22o11 | extracellular space | - | G_100767446 | -
r0408: Phosphofructokinase (s7p) | atp c10h12n5o13p3 + sedoheptulose 7-phosphate → proton + adp c10h12n5o10p2 + sedoheptulose 1,7-bisphosphate(4-) | cytosol | - | G_100751501 or G_100762127 or G_100754270 | -
r0424: Isocitrate:NADP+ oxidoreductase (decarboxylating) Citrate cycle (TCA cycle) EC:1.1.1.42 | isocitrate + nicotinamide adenine dinucleotide phosphate ⇌ proton + nicotinamide adenine dinucleotide phosphate - reduced + oxalatosuccinate(3-) | peroxisome | 1.1.1.42 | G_100758958 or G_103158535 | -
r0084: oxalosuccinate carboxy-lyase (peroxisomal) | proton + oxalatosuccinate(3-) ⇌ 2-oxoglutarate + co2 | peroxisome | 1.1.1.42 | G_100758958 or G_100761102 | -
r0548: Aldehyde:NADP+ oxidoreductase Phenylalanine metabolism EC:1.2.1.5 | h2o + nicotinamide adenine dinucleotide phosphate + phenylacetaldehyde ⇌ 2 proton + nicotinamide adenine dinucleotide phosphate - reduced + phenylacetic acid | mitochondrion | 1.2.1.19, 1.2.1.5 | G_100765516 or G_100772225 or G_100764994 or G_100764462 or G_100754996 or G_100755596 or G_100757371 or G_100768227 | -
r0546: Aldehyde dehydrogenase (phenylacetaldehyde, NAD) | h2o + nicotinamide adenine dinucleotide + phenylacetaldehyde ⇌ 2 proton + nicotinamide adenine dinucleotide - reduced + phenylacetic acid | mitochondrion | 1.2.1.39, 1.2.1.5 | G_100768227 or G_100755596 or G_100761706 or G_100768654 or G_100757658 or G_100757371 or G_100768367 or G_100756509 or G_100758951 or G_100763332 or G_100772304 or G_100756470 or G_100751303 | -
r0558: 2,5-dihydroxybenzaldehyde dehydrogenase | h2o + nicotinamide adenine dinucleotide + gentisate aldehyde ⇌ 2 proton + nicotinamide adenine dinucleotide - reduced + 2,5-dihydroxybenzoate | cytosol | 1.2.1.29, 1.2.3.1 | - | -
r0559: 2,5-dihydroxybenzaldehyde oxidase | h2o + o2 + gentisate aldehyde → proton + hydrogen peroxide + 2,5-dihydroxybenzoate | cytosol | 1.2.1.29, 1.2.3.1 | G_113830655 | -
r0587: 4-Nitrophenyl phosphate phosphohydrolase | h2o + 4-nitrophenyl phosphate(2-) ⇌ 4-nitrophenol + phosphate | extracellular space | - | G_100771587 | -
r0627: Galactosylglycerol galactohydrolase | h2o + galactosylglycerol ⇌ d-galactose + glycerol | extracellular space | 3.2.1.22 | G_100752709 | -
r1411: D-Galactosyl-N-acetyl-D-galactosaminyl-(N-acetylneuraminyl)-D- galactosyl-D-glucosylceramide galactohydrolase EC:3.2.1.23 | h2o + gm1-pool ⇌ d-galactose + gm2-pool | extracellular space | - | G_100767446 | -
r0707: 2-Amino-4-hydroxy-6-(erythro-1,2,3-trihydroxypropyl) dihydropteridine triphosphate phosphohydrolase (alkaline optimum) | 3 h2o + 2-amino-4-hydroxy-6-(erythro-1,2,3-trihydroxypropyl)dihydropteridine triphosphate ⇌ 2 proton + 3 phosphate + dihydroneopterin | extracellular space | 3.1.3.1 | G_100771587 | -
r0752: 3,4-Dihydroxymandelaldehyde:NAD+ oxidoreductase Tyrosine metabolism EC:1.2.1.5 | h2o + nicotinamide adenine dinucleotide + 3,4-dihydroxymandelaldehyde ⇌ 2 proton + nicotinamide adenine dinucleotide - reduced + 3,4-dihydroxymandelate | mitochondrion | 1.2.1.5 | G_100772225 or G_100757371 or G_100765516 or G_100755596 or G_100768227 | -
r0753: 3,4-Dihydroxymandelaldehyde:NADP+ oxidoreductase Tyrosine metabolism EC:1.2.1.5 | h2o + nicotinamide adenine dinucleotide phosphate + 3,4-dihydroxymandelaldehyde ⇌ 2 proton + nicotinamide adenine dinucleotide phosphate - reduced + 3,4-dihydroxymandelate | mitochondrion | 1.2.1.5 | G_100755596 or G_100757371 or G_100763332 or G_100768227 | -
r0754: 3-Methoxy-4-hydroxyphenylacetaldehyde:NAD+ oxidoreductase | h2o + nicotinamide adenine dinucleotide + 3-methoxy-4-hydroxyphenylacetaldehyde ⇌ 2 proton + nicotinamide adenine dinucleotide - reduced + homovanillate | mitochondrion | 1.2.1.5 | G_100755596 or G_100757371 or G_100763332 or G_100768227 | -
r0755: 3-Methoxy-4-hydroxyphenylacetaldehyde:NADP+ oxidoreductase Tyrosine metabolism EC:1.2.1.5 | h2o + nicotinamide adenine dinucleotide phosphate + 3-methoxy-4-hydroxyphenylacetaldehyde ⇌ 2 proton + nicotinamide adenine dinucleotide phosphate - reduced + homovanillate | mitochondrion | - | G_100772225 or G_100757371 or G_100765516 or G_100755596 or G_100768227 | -
r0756: 3-Methoxy-4-hydroxyphenylglycolaldehyde:NAD+ oxidoreductase Tyrosine metabolism EC:1.2.1.5 | h2o + nicotinamide adenine dinucleotide + 3-methoxy-4-hydroxyphenylglycolaldehyde ⇌ 2 proton + nicotinamide adenine dinucleotide - reduced + 3-methoxy-4-hydroxymandelate | mitochondrion | 1.2.1.5 | G_100772225 or G_100757371 or G_100765516 or G_100755596 or G_100768227 | -
r0757: 3-Methoxy-4-hydroxyphenylglycolaldehyde:NADP+ oxidoreductase Tyrosine metabolism EC:1.2.1.5 | h2o + nicotinamide adenine dinucleotide phosphate + 3-methoxy-4-hydroxyphenylglycolaldehyde ⇌ 2 proton + nicotinamide adenine dinucleotide phosphate - reduced + 3-methoxy-4-hydroxymandelate | mitochondrion | 1.2.1.5 | G_100772225 or G_100757371 or G_100765516 or G_100755596 or G_100768227 | -
r0774: Uroporphyrinogen decarboxylase (uroporphyrinogen I) | 4 proton + uroporphyrinogen i(8-) → 4 co2 + coproporphyrinogen i | extracellular space | - | G_100753284 | -
r0779: 3-Hydroxy-2-Methylpropanoyl Coenzyme A Hydrolase | h2o + 3-hydroxyisobutyryl coenzyme a → coenzyme a + proton + 3-hydroxy-2-methylpropanoate | mitochondrion | - | G_100759780 | -
r1446: Acyl-CoA Oxidase | ubiquinone-10 + butanoyl-coa → ubiquinol-10 + crotonoyl-coa | mitochondrion | - | G_100767060 or G_100689199 | -
r1466: EC:2.3.1.86 | 2 o2 + 4 proton + 2 nicotinamide adenine dinucleotide phosphate - reduced + gamma-linolenoyl-coa + 2 malonyl-coa → 2 h2o + 4 co2 + 2 nicotinamide adenine dinucleotide phosphate + 2 coenzyme a + dihomo-gamma-linolenyl coenzyme a | endoplasmic reticulum | - | - | -
RE3165R | proton + dihomo-gamma-linolenyl coenzyme a + malonyl-coa → co2 + coenzyme a + 3-oxo-docosa-cis,cis,cis-10,13,16-trienoyl coenzyme a | endoplasmic reticulum | - | G_100767465 or G_100764278 or G_100774317 or G_100774858 or G_100753555 or G_100763438 or G_100754940 | -
RE3166R | proton + nicotinamide adenine dinucleotide phosphate - reduced + 3-oxo-docosa-cis,cis,cis-10,13,16-trienoyl coenzyme a ⇌ nicotinamide adenine dinucleotide phosphate + 3(s)-hydroxy-10,13,16-all-cis-docosatrienoyl coenzyme a | endoplasmic reticulum | - | G_100761652 | -
RE3167R | 3(s)-hydroxy-10,13,16-all-cis-docosatrienoyl coenzyme a ⇌ h2o + trans,cis,cis,cis-2,10,13,16-docosatetraenoyl coenzyme a | endoplasmic reticulum | - | G_100754698 | -
RE3168R | proton + nicotinamide adenine dinucleotide phosphate - reduced + trans,cis,cis,cis-2,10,13,16-docosatetraenoyl coenzyme a ⇌ nicotinamide adenine dinucleotide phosphate + 10z,13z,16z-docosatrienoyl coenzyme a | endoplasmic reticulum | - | G_100761652 | -
RBTLP: D-Ribulokinase | atp c10h12n5o13p3 + ribitol → proton + adp c10h12n5o10p2 + d-ribitol 5-phosphate | cytosol | - | G_100763881 | -
RE0383C: RE0383 | nicotinamide adenine dinucleotide phosphate + l-gulonate ⇌ proton + nicotinamide adenine dinucleotide phosphate - reduced + d-glucuronate | cytosol | - | G_100689106 or G_100751272 | -
RE2541C: Beta-Glucuronidase | h2o + gama-cehc-glucuronide ⇌ proton + d-glucuronate + gama-carboxyethyl-hydroxychroman | cytosol | - | G_100758189 | -
RE2405C: Glucuronosyltransferase | udp-d-glucuronate + gama-carboxyethyl-hydroxychroman → udp c9h11n2o12p2 + gama-cehc-glucuronide | cytosol | - | G_100755423 | -
RE3381C: Beta-Glucuronidase | h2o + alpha-cehc-glucuronide ⇌ proton + d-glucuronate + alpha-Cehc | cytosol | - | G_100758189 | -
RE2404C: Glucuronosyltransferase | udp-d-glucuronate + alpha-Cehc → udp c9h11n2o12p2 + alpha-cehc-glucuronide | cytosol | - | G_100755423 | -
RE0702C: RE0702 | proton + hydrogen peroxide + thiocyanate ⇌ h2o + hypothiocyanite | cytosol | - | G_100751941 | -
RE0702E: RE0702 | proton + hydrogen peroxide + thiocyanate ⇌ h2o + hypothiocyanite | extracellular space | - | G_100751941 or G_100751071 | -
RE0936E: RE0936 | h2o + beta-casomorphin ⇌ l-isoleucine + beta-casomorphin (1-6) | extracellular space | - | G_100772552 | -
RE0937E: RE0937 | h2o + neocasomorphin ⇌ l-isoleucine + neocasomorphin (1-5) | extracellular space | - | G_100772552 | -
RE0938E: RE0938 | h2o + apelin-13 ⇌ l-phenylalanine + apelin (1-12) | extracellular space | - | G_100772552 | -
RE2269E: RE2269 | 2 h2o + kinetensin; ile-ala-arg-arg-his-pro-tyr-phe-leu ⇌ l-leucine + l-phenylalanine + kinetensin 1-7 | extracellular space | - | G_100767563 or G_100751382 | -
RE2270E: RE2270 | h2o + kinetensin; ile-ala-arg-arg-his-pro-tyr-phe-leu ⇌ l-leucine + kinetensin 1-8 | extracellular space | - | G_100761681 or G_100757667 or G_100757381 | -
RE2273E: RE2273 | h2o + neuromedin n ⇌ l-leucine + neuromedin n (1-4) | extracellular space | - | G_100757667 or G_100756609 or G_100761681 | -
RE1050E: Peroxidase | 3 hydrogen peroxide + 2 cyanosulfurous acid anion → 6 proton + 2 h2o + 2 cyanate + 2 sulfite | extracellular space | - | G_100751941 | -
RE1860C: RE1860 | h2o + 2',3'-cyclic ump(1-) ⇌ proton + 3'-ump(2-) | cytosol | - | - | -
RE1860E: 2',3'-cyclic nucleotide 3' phosphodiesterase | h2o + 2',3'-cyclic ump ⇌ proton + 3 ump c9h11n2o9p | extracellular space | 3.1.4.16 | G_100753220 | -
RE2404R: RE2404 | udp-d-glucuronate + alpha-Cehc → udp c9h11n2o12p2 + alpha-cehc-glucuronide | endoplasmic reticulum | - | G_100750340 or G_100755423 or G_100751325 or G_100763430 or G_113832765 or G_100751798 | -
RE2405R: RE2405 | udp-d-glucuronate + gama-carboxyethyl-hydroxychroman → udp c9h11n2o12p2 + gama-cehc-glucuronide | endoplasmic reticulum | - | G_100750340 or G_100755423 or G_100751325 or G_100763430 or G_113832765 or G_100751798 | -
RE2445C: RE2445 | h2o + n-acetyl-seryl-aspartyl-lysyl-proline ⇌ lysyl-proline + n-acetyl-seryl-aspartate | cytosol | - | G_103158533 or G_100772552 | -
RE2445E: RE2445 | h2o + n-acetyl-seryl-aspartyl-lysyl-proline ⇌ lysyl-proline + n-acetyl-seryl-aspartate | extracellular space | - | G_100772552 or G_103158533 | -
RE2513C: RE2513 | proton + hydrogen peroxide + chloride ⇌ h2o + hypochlorous acid | cytosol | 1.11.2.2 | G_100774668 or G_100754867 | -
RE2513E: RE2513 | proton + hydrogen peroxide + chloride ⇌ h2o + hypochlorous acid | extracellular space | 1.11.2.2 | G_100752227 or G_100751941 | -
RE2514E: RE2514 | proton + hypochlorous acid + nitrite ⇌ h2o + nitryl chloride | extracellular space | - | G_100751941 | -
RE2513L: RE2513 | proton + hydrogen peroxide + chloride ⇌ h2o + hypochlorous acid | lysosome | 1.11.2.2 | G_100752227 | -
RE2513N: RE2513 | proton + hydrogen peroxide + chloride ⇌ h2o + hypochlorous acid | nucleus | 1.11.2.2 | G_100757792 | -
TRDR2: NAD(P)H quinone dehydrogenase 1 | proton + nicotinamide adenine dinucleotide phosphate - reduced + ubiquinone-10 → nicotinamide adenine dinucleotide phosphate + ubiquinol-10 | cytosol | - | G_100771594 or G_100760905 | -
TRDR3: NAD(P)H quinone dehydrogenase 2 | proton + nicotinamide adenine dinucleotide - reduced + ubiquinone-10 → nicotinamide adenine dinucleotide + ubiquinol-10 | cytosol | - | G_100771594 or G_100760905 | -
RE1898C: dehydrospermidine:N-4-aminobutylidenetransferase | dehydrospermidine ⇌ 1 3 diaminopropane c3h12n2 + 1-pyrrolinium | cytosol | - | G_100755665 | -
NOX: NADPH oxidase | 2 o2 + nicotinamide adenine dinucleotide phosphate - reduced ⇌ proton + nicotinamide adenine dinucleotide phosphate + 2 superoxide anion | cytosol | - | (G_100770704 and G_100766881 and G_100751678) or (G_100754626 and G_100751678) or (G_100772029 and G_100751678) | -
r0590: ATP:pantetheine-4-phosphate adenylyltransferase Pantothenate and CoA biosynthesis EC:2.7.7.3 | proton + atp c10h12n5o13p3 + pantetheine 4'-phosphate → diphosphate + dephospho-coa | mitochondrion | - | G_100757898 | -
r0033: ATP:dephospho-CoA 3-phosphotransferase Pantothenate and CoA biosynthesis EC:2.7.1.24 | atp c10h12n5o13p3 + dephospho-coa → coenzyme a + proton + adp c10h12n5o10p2 | mitochondrion | - | G_100757898 | -
BiGGRxn72 | h2o + nicotinamide adenine dinucleotide phosphate ⇌ nicotinamide adenine dinucleotide + phosphate | mitochondrion | - | G_100752292 or G_100753756 or G_100758638 or G_100758995 or G_100759373 or G_100760822 or G_100763030 or G_100772123 or G_103162885 or G_107977536 or G_107977589 | -
HMR_4261: Deamido-NAD+:Ammonia Ligase (AMP-Forming) | atp c10h12n5o13p3 + ammonium + deamino-nad+ → amp c10h12n5o7p + proton + diphosphate + nicotinamide adenine dinucleotide | cytosol | - | G_100771407 | -
HMR_4270: Acid Phosphatase | h2o + nicotinamide adenine dinucleotide phosphate → nicotinamide adenine dinucleotide + phosphate | cytosol | - | G_100766002 or G_100763644 | -
HMR_4278: Deamido-NAD+:Ammonia Ligase (AMP-Forming) | atp c10h12n5o13p3 + deamino-nad+ + ammonium → proton + diphosphate + nicotinamide adenine dinucleotide + amp c10h12n5o7p | nucleus | - | G_100771407 | -
NACPRT: nicotinate phosphoribosyltransferase | atp c10h12n5o13p3 + h2o + 5-phospho-alpha-d-ribose 1-diphosphate + nicotinate ⇌ diphosphate + phosphate + adp c10h12n5o10p2 + nicotinate d-ribonucleotide | cytosol | - | G_100756372 | -
NMNATr: Nicotinamide-Nucleotide Adenylyltransferase | atp c10h12n5o13p3 + proton + nmn c11h14n2o8p ⇌ diphosphate + nicotinamide adenine dinucleotide | cytosol | - | G_103160971 or G_100761270 or G_100761270 | -
23PDE7pl: 2',3'-Cyclic AMP 3'-nucleotidohydrolase (lysosomal) | h2o + 2',3'-Cyclic AMP → proton + 3'-amp(2-) | lysosome | - | G_100753220 | -
ADSL2: adenylosuccinate lyase | (s)-2-[5-amino-1-(5-phospho-d-ribosyl)imidazole-4-carboxamido]succinate → fumarate + 5-amino-1-(5-phospho-d-ribosyl)imidazole-4-carboxamide | cytosol | - | G_100689060 | -
GapFill-R02106 | h2o + o2 + urate c5h4n4o3 ⇌ hydrogen peroxide + 5-hydroxyisourate | cytosol | - | G_100768251 | -
DCK1i: ATP:deoxycitidine 5-phosphotransferase Pyrimidine metabolism EC:2.7.1.74 | atp c10h12n5o13p3 + deoxycytidine → proton + adp c10h12n5o10p2 + dcmp c9h12n3o7p | cytosol | - | G_100766785 | -
DURAD2xm: 5,6-Dihydrothymine:NAD+ oxidoreductase Pyrimidine metabolism EC:1.3.1.1 | proton + nicotinamide adenine dinucleotide - reduced + thymine c5h6n2o2 → nicotinamide adenine dinucleotide + 5,6-dihydrothymine | mitochondrion | - | - | -
HMR_4343: Uracil Phosphoribosyltransferase | 5-phospho-alpha-d-ribose 1-diphosphate + uracil → diphosphate + ump c9h11n2o9p | cytosol | - | G_100764380 | -
ALCD21_L: alcohol dehydrogenase (L-1,2-propanediol) | nicotinamide adenine dinucleotide + (s)-propane-1,2-diol → proton + nicotinamide adenine dinucleotide - reduced + (s)-lactaldehyde | cytosol | - | G_100767633 or G_100756617 or G_100760081 or G_100767061 or G_100759210 or G_100767929 or G_100764101 or G_100773005 | -
HMR_8501: Glyoxylate Reductase (NADP+) | proton + nicotinamide adenine dinucleotide phosphate - reduced + methylglyoxal → nicotinamide adenine dinucleotide phosphate + (r)-lactaldehyde | cytosol | - | G_100752744 | -
PPDOx: Propane-1,2-diol:NAD+ 1-oxidoreductase | proton + nicotinamide adenine dinucleotide - reduced + (r)-lactaldehyde → nicotinamide adenine dinucleotide + (r)-propane-1,2-diol | cytosol | - | G_100751272 | -
LCADim: lactaldehyde dehydrogenase, mitochondrial | h2o + nicotinamide adenine dinucleotide + (s)-lactaldehyde → 2 proton + nicotinamide adenine dinucleotide - reduced + (s)-lactate | mitochondrion | - | G_100754996 or G_100764462 or G_100764994 or G_100755485 or G_100772225 or G_100765516 | -